# 2-Oxocarboxylic acid metabolism - Meriones unguiculatus (Mongolian gerbil)
KEGG pathway mun01210
Organism: Meriones unguiculatus (Mongolian gerbil) (Eukaryotes > Animals > Mammals > Rodents)
Projected from a reference pathway through KEGG orthologs, so not all of it need apply to this organism.
Class: Pathway map

2-Oxocarboxylic acids, also called 2-oxo acids and alpha-keto acids, are the most elementary set of metabolites that includes pyruvate (2-oxopropanoate), 2-oxobutanoate, oxaloacetate (2-oxosuccinate) and 2-oxoglutarate. This diagram illustrates the architecture of chain extension and modification reaction modules for 2-oxocarboxylic acids. The chain extension module RM001 is a tricarboxylic pathway where acetyl-CoA derived carbon is used to extend the chain length by one. The chain modification modules RM002 (including RM032) and RM033, together with a reductive amination step (RC00006 or RC00036), generate basic and branched-chain amino acids, respectively. The modification module RM030 is used in the biosynthesis of glucosinolates, a class of plant secondary metabolites, for conversion to oxime followed by addition of thio-glucose moiety. Furthermore, the chain extension from 2-oxoadipate to 2-oxosuberate is followed by coenzyme B biosynthesis in methonogenic archaea.

Citrate cycle, first carbon oxidation, oxaloacetate => 2-oxoglutarate (module M00010, complete in this genome):
(1) Oxaloacetate + Acetyl-CoA => Citrate. Citrate + CoA <=> Acetyl-CoA + H2O + Oxaloacetate (R00351, EC 2.3.3.1). Catalysed by citrate synthase: 110552376, Cs (110559393), 110566122.
(2) Citrate => Isocitrate. Citrate <=> cis-Aconitate + H2O (R01325, EC 4.2.1.3). Catalysed by aconitate hydratase: Aco1 (110540316), Aco2 (110554114). Then: Isocitrate <=> cis-Aconitate + H2O (R01900, EC 4.2.1.3). Catalysed by aconitate hydratase: Aco1, Aco2. Alternatively: Citrate <=> Isocitrate (R01324, EC 4.2.1.3). Catalysed by aconitate hydratase: Aco1, Aco2.
(3) Isocitrate => 2-Oxoglutarate. Isocitrate + NADP+ <=> Oxalosuccinate + NADPH + H+ (R01899, EC 1.1.1.42). Catalysed by isocitrate dehydrogenase: Idh2 (110558679), Idh1 (110563115), 110565063. Then: Oxalosuccinate <=> 2-Oxoglutarate + CO2 (R00268, EC 1.1.1.42). Catalysed by isocitrate dehydrogenase: Idh2, Idh1, 110565063. Alternatively: Isocitrate + NADP+ <=> 2-Oxoglutarate + CO2 + NADPH + H+ (R00267, EC 1.1.1.42). Catalysed by isocitrate dehydrogenase: Idh2, Idh1, 110565063. Alternatively: Isocitrate + NAD+ <=> 2-Oxoglutarate + CO2 + NADH + H+ (R00709, EC 1.1.1.41). Catalysed by isocitrate dehydrogenase (NAD+): Idh3a (110552063), Idh3b (110553280), Idh3g (110560444), 110563435.

Further reactions:
- 3-Methyl-2-oxobutanoic acid <=> L-Valine. L-Valine + 2-Oxoglutarate <=> 3-Methyl-2-oxobutanoic acid + L-Glutamate (R01214, EC 2.6.1.42). Catalysed by branched-chain amino acid aminotransferase: Bcat2 (110550486), Bcat1 (110558985).
- (S)-3-Methyl-2-oxopentanoic acid <=> L-Isoleucine. L-Isoleucine + 2-Oxoglutarate <=> (S)-3-Methyl-2-oxopentanoic acid + L-Glutamate (R02199, EC 2.6.1.42). Catalysed by branched-chain amino acid aminotransferase: Bcat2, Bcat1.
- L-Glutamate => N-Acetyl-L-glutamate. Acetyl-CoA + L-Glutamate <=> CoA + N-Acetyl-L-glutamate (R00259, EC 2.3.1.1). Catalysed by N-acetylglutamate synthase: Nags (110551874).
- N-Acetylornithine => L-Ornithine. N-Acetylornithine + H2O <=> Acetate + L-Ornithine (R00669, EC 3.5.1.14). Catalysed by aminoacylase: Acy1 (110550172).
- 2-Oxoglutarate <=> L-Glutamate. L-Alanine + 2-Oxoglutarate <=> Pyruvate + L-Glutamate (R00258, EC 2.6.1.2). Catalysed by alanine transaminase: Gpt2 (110552985), Gpt (110562460).
- Links 2-Oxoglutarate + L-Phenylalanine and L-Glutamate + Phenylpyruvate. L-Phenylalanine + 2-Oxoglutarate <=> Phenylpyruvate + L-Glutamate (R00694, EC 2.6.1.1). Catalysed by aspartate aminotransferase, cytoplasmic: Got1l1 (110550194), Got1 (110552969); aspartate aminotransferase, mitochondrial: Got2 (110551164).
- Links 2-Oxoglutarate + L-Tyrosine and L-Glutamate + 3-(4-Hydroxyphenyl)pyruvate. L-Tyrosine + 2-Oxoglutarate <=> 3-(4-Hydroxyphenyl)pyruvate + L-Glutamate (R00734, EC 2.6.1.1). Catalysed by aspartate aminotransferase, cytoplasmic: Got1l1, Got1; aspartate aminotransferase, mitochondrial: Got2.
- 2-Oxoglutarate => Succinyl-CoA. 2-Oxoglutarate + CoA + NAD+ <=> Succinyl-CoA + CO2 + NADH + H+ (R08549, EC 1.2.1.105). Catalysed by 2-oxoglutarate dehydrogenase E1 component: Ogdh (110546092), Ogdhl (110561619); dihydrolipoyl dehydrogenase: Dld (110558988); 2-oxoglutarate dehydrogenase E2 component (dihydrolipoamide succinyltransferase): Dlst (110546966).
- 2-Oxoadipate => Glutaryl-CoA. 2-Oxoadipate + CoA + NAD+ <=> Glutaryl-CoA + CO2 + NADH + H+ (R01933, EC 1.2.1.-). Catalysed by dihydrolipoyl dehydrogenase: Dld; 2-oxoglutarate dehydrogenase E2 component (dihydrolipoamide succinyltransferase): Dlst; 2-oxoadipate dehydrogenase E1 component: Dhtkd1 (110560545).
- 2-Oxoadipate <=> L-2-Aminoadipate. L-2-Aminoadipate + 2-Oxoglutarate <=> 2-Oxoadipate + L-Glutamate (R01939, EC 2.6.1.39). Catalysed by kynurenine/2-aminoadipate aminotransferase: Aadat (110543366).
- Pyruvate => Acetyl-CoA. Pyruvate + CoA + NAD+ <=> Acetyl-CoA + CO2 + NADH + H+ (R00209, EC 1.2.1.104). Catalysed by pyruvate dehydrogenase E1 component subunit alpha: Pdha1 (110540250), Pdha2 (110540704); pyruvate dehydrogenase E1 component subunit beta: Pdhb (110554623); dihydrolipoyl dehydrogenase: Dld; pyruvate dehydrogenase E2 component (dihydrolipoyllysine-residue acetyltransferase): Dlat (110562007).
- 3-Methyl-2-oxobutanoic acid => 2-Methylpropanoyl-CoA. 3-Methyl-2-oxobutanoic acid + CoA + NAD+ <=> 2-Methylpropanoyl-CoA + CO2 + NADH + H+ (R01210, EC 1.2.1.25). Catalysed by 2-oxoisovalerate dehydrogenase E1 component subunit alpha: Bckdha (110561191); 2-oxoisovalerate dehydrogenase E1 component subunit beta: Bckdhb (110546461); dihydrolipoyl dehydrogenase: Dld; 2-oxoisovalerate dehydrogenase E2 component (dihydrolipoyl transacylase): Dbt (110551865).
- 2-Oxobutanoate <=> (S)-2-Aminobutanoate. (S)-2-Aminobutanoate + 2-Oxoglutarate <=> 2-Oxobutanoate + L-Glutamate (R10991, EC 2.6.1.42). Catalysed by branched-chain amino acid aminotransferase: Bcat2, Bcat1.
- 2-Oxobutanoate <=> (S)-2-Aminobutanoate. L-Alanine + 2-Oxobutanoate <=> Pyruvate + (S)-2-Aminobutanoate (R10992, EC 2.6.1.44). Catalysed by alanine-glyoxylate transaminase / (R)-3-amino-2-methylpropionate-pyruvate transaminase: Agxt2 (110566620).
- (S)-3-Methyl-2-oxopentanoic acid => (S)-2-Methylbutanoyl-CoA. (S)-3-Methyl-2-oxopentanoic acid + CoA + NAD+ <=> (S)-2-Methylbutanoyl-CoA + CO2 + NADH + H+ (R03171, EC 1.2.1.25). Catalysed by 2-oxoisovalerate dehydrogenase E1 component subunit alpha: Bckdha; 2-oxoisovalerate dehydrogenase E1 component subunit beta: Bckdhb; dihydrolipoyl dehydrogenase: Dld; 2-oxoisovalerate dehydrogenase E2 component (dihydrolipoyl transacylase): Dbt.
- Oxaloacetate <=> L-Aspartate. L-Aspartate + 2-Oxoglutarate <=> Oxaloacetate + L-Glutamate (R00355, EC 2.6.1.1). Catalysed by aspartate aminotransferase, cytoplasmic: Got1l1, Got1; aspartate aminotransferase, mitochondrial: Got2.
- 4-Methyl-2-oxopentanoate <=> L-Leucine. L-Leucine + 2-Oxoglutarate <=> 4-Methyl-2-oxopentanoate + L-Glutamate (R01090, EC 2.6.1.42). Catalysed by branched-chain amino acid aminotransferase: Bcat2, Bcat1.
- 4-Methyl-2-oxopentanoate => 3-Methylbutanoyl-CoA. 4-Methyl-2-oxopentanoate + CoA + NAD+ <=> 3-Methylbutanoyl-CoA + CO2 + NADH + H+ (R01651, EC 1.2.1.25). Catalysed by 2-oxoisovalerate dehydrogenase E1 component subunit alpha: Bckdha; 2-oxoisovalerate dehydrogenase E1 component subunit beta: Bckdhb; dihydrolipoyl dehydrogenase: Dld; 2-oxoisovalerate dehydrogenase E2 component (dihydrolipoyl transacylase): Dbt.
- L-Alanine <=> Pyruvate. L-Alanine + Glyoxylate <=> Pyruvate + Glycine (R00369, EC 2.6.1.44). Catalysed by alanine-glyoxylate transaminase / (R)-3-amino-2-methylpropionate-pyruvate transaminase: Agxt2; alanine-glyoxylate transaminase / serine-glyoxylate transaminase / serine-pyruvate transaminase: Agxt (110545750).
- Links 2-Oxo-5-methylthiopentanoic acid and Homomethionine. 2-Oxo-5-methylthiopentanoic acid + L-Amino acid <=> Homomethionine + 2-Oxo acid (R08622, EC 2.6.1.-). Catalysed by branched-chain amino acid aminotransferase: Bcat2, Bcat1.
- Links 2-Oxo-6-methylthiohexanoic acid and Dihomomethionine. 2-Oxo-6-methylthiohexanoic acid + L-Amino acid <=> Dihomomethionine + 2-Oxo acid (R08626, EC 2.6.1.-). Catalysed by branched-chain amino acid aminotransferase: Bcat2, Bcat1.

Modules complete in this genome:
- Lysine degradation, lysine => saccharopine => acetoacetyl-CoA (M00032)
- Citrate cycle, first carbon oxidation, oxaloacetate => 2-oxoglutarate (M00010)
- Citrate cycle, second carbon oxidation, 2-oxoglutarate => oxaloacetate (M00011)
- Pyruvate oxidation, pyruvate => acetyl-CoA (M00307)
